Arginine and proline metabolism in an organism or community that the file does not name
Subsystem of 1357_or_mb1_mdr_rdr_dp_mb2_lib_bz_fix (JorgeAEP/JorgeEspejel_MasterThesis), a genome-scale metabolic model of an organism or community that the file does not name. It holds 46 reactions and 57 genes.
The model file names no subsystems; reactions are grouped by the subsystem or pathway that their identifiers have in BiGG, VMH, KEGG or MetaCyc, so a group may be only a fragment of its pathway.

- N2-Acetyl-L-ornithine + H2O -> Acetate + Ornithine in the cytosol. Acetylornithine deacetylase (EC 3.5.1.14, 3.5.1.16), encoded by DGOLGJ_00477 or DGOLGJ_00519 or DGOLGJ_01784 or DGOLGJ_02412 or DGOLGJ_03768. Rhea 15941, 15942; KEGG R00669; MetaNetX MNXR95377.
- Carbamoyl phosphate + Ornithine <-> L-Citrulline + H+ + Phosphate in the cytosol. Ornithine carbamoyltransferase (EC 2.1.3.3), encoded by DGOLGJ_03796 and DGOLGJ_04833. Rhea 19513, 19514; KEGG R01398; MetaNetX MNXR102137.
- L-Aspartate + ATP + L-Citrulline -> AMP + N(omega)-(L-Arginino)succinate + H+ + Diphosphate in the cytosol. Argininosuccinate synthase (EC 6.3.4.5), encoded by DGOLGJ_04843. Rhea 10932, 10933; KEGG R01954; MetaNetX MNXR138060.
- N(omega)-(L-Arginino)succinate <-> L-Arginine + Fumarate in the cytosol. Argininosuccinate lyase (EC 4.3.2.1), encoded by DGOLGJ_03703. Rhea 24020, 24021; KEGG R01086; MetaNetX MNXR138059.
- L-Arginine + H+ -> Agmatine + CO2 in the cytosol. Arginine decarboxylase (EC 4.1.1.19), encoded by DGOLGJ_04120. Rhea 17641, 17642; KEGG R00566; MetaNetX MNXR95940.
- Agmatine + H2O -> Putrescine + Urea in the cytosol. Agmatinase (EC 3.5.3.11), encoded by DGOLGJ_03015. Rhea 13929, 13930; KEGG R01157; MetaNetX MNXR95554.
- 2-Oxoglutarate + Putrescine -> 4-Aminobutanal + L-Glutamate in the cytosol. Putrescine Transaminase (EC 2.6.1.29, 2.6.1.82), encoded by DGOLGJ_03274. Rhea 23816, 23817; KEGG R01155; MetaNetX MNXR103337.
- 4-Aminobutanal + H2O + Nicotinamide adenine dinucleotide -> 4-Aminobutanoate + 2 H+ + Nicotinamide adenine dinucleotide - reduced in the cytosol. Aminobutyraldehyde dehydrogenase (EC 1.2.1.-, 1.2.1.19, 1.2.1.3), encoded by DGOLGJ_00978 or DGOLGJ_01073 or DGOLGJ_01388 or DGOLGJ_01990 or DGOLGJ_02621 or DGOLGJ_03626 or DGOLGJ_04567 or DGOLGJ_04987. Rhea 19105, 19106; KEGG R02549; MetaNetX MNXR95191.
- 4-Aminobutanoate + 2-Oxoglutarate -> L-Glutamate + Succinic semialdehyde in the cytosol. 4-aminobutyrate transaminase (EC 2.6.1.19), encoded by DGOLGJ_00367 or DGOLGJ_03031 or DGOLGJ_03366. Rhea 23352, 23353; KEGG R01648; MetaNetX MNXR95186.
- Acetyl-CoA + L-Glutamate -> N-Acetyl-L-glutamate + Coenzyme A + H+ in the cytosol. N-acetylglutamate synthase (EC 2.3.1.1), encoded by DGOLGJ_03769. Rhea 24292, 24293; KEGG R00259; MetaNetX MNXR95259.
- N-Acetyl-L-glutamate + ATP -> N-Acetyl-L-glutamyl 5-phosphate + ADP in the cytosol. Acetylglutamate kinase (EC 2.7.2.8), encoded by DGOLGJ_03615. Rhea 14629, 14630; KEGG R02649; MetaNetX MNXR95256.
- N-Acetyl-L-glutamate 5-semialdehyde + Nicotinamide adenine dinucleotide phosphate + Phosphate <-> N-Acetyl-L-glutamyl 5-phosphate + H+ + Nicotinamide adenine dinucleotide phosphate - reduced in the cytosol. N-acetyl-g-glutamyl-phosphate reductase (EC 1.2.1.38), encoded by DGOLGJ_02949. Rhea 21588, 21589; KEGG R03443; MetaNetX MNXR95530.
- N2-Acetyl-L-ornithine + 2-Oxoglutarate <-> N-Acetyl-L-glutamate 5-semialdehyde + L-Glutamate in the cytosol. Acetylornithine transaminase (EC 2.6.1.11), encoded by DGOLGJ_03031 or DGOLGJ_03366 or DGOLGJ_04906. Rhea 18049, 18050; KEGG R02283; MetaNetX MNXR95388.
- N-Acetyl-L-glutamate 5-semialdehyde + H2O -> Acetate + L-Glutamate 5-semialdehyde in the cytosol. N-acetylornithine deacetylase, encoded by DGOLGJ_01784 or DGOLGJ_03768. Rhea 30503, 30504; MetaNetX MNXR101860.
- 2-Oxoglutarate + Ornithine <-> L-Glutamate 5-semialdehyde + L-Glutamate in the cytosol. Ornithine transaminase (EC 2.6.1.13), encoded by DGOLGJ_03031. Rhea 25160, 25161; KEGG R00667; MetaNetX MNXR102220.
- ATP + L-Glutamate -> ADP + L-Glutamate 5-phosphate in the cytosol. Glutamate 5-kinase (EC 2.7.2.11), encoded by DGOLGJ_02581. Rhea 14877, 14878; KEGG R00239; MetaNetX MNXR100277.
- L-Glutamate 5-phosphate + H+ + Nicotinamide adenine dinucleotide phosphate - reduced -> L-Glutamate 5-semialdehyde + Nicotinamide adenine dinucleotide phosphate + Phosphate in the cytosol. Glutamate-5-semialdehyde dehydrogenase (EC 1.2.1.41), no gene assigned. Rhea 19541, 19542; KEGG R03313; MetaNetX MNXR99896.
- 2-keto-4-methylthiobutyrate + L-Glutamate -> 2-Oxoglutarate + L-Methionine in the cytosol. 2-keto-4-methylthiobutyrate transamination (EC 2.6.1.5, 2.6.1.57), encoded by DGOLGJ_01778. Rhea 25796, 25797; KEGG R07396; MetaNetX MNXR95923.
- 2-Oxoglutarate + N2-Succinyl-L-ornithine -> L-Glutamate + N2-Succinyl-L-glutamate 5-semialdehyde in the cytosol. Succinylornithine transaminase (EC 2.6.1.81), encoded by DGOLGJ_03031 or DGOLGJ_04906. Rhea 16953, 16954; KEGG R04217; MetaNetX MNXR104477.
- H2O + Nicotinamide adenine dinucleotide + N2-Succinyl-L-glutamate 5-semialdehyde -> 2 H+ + Nicotinamide adenine dinucleotide - reduced + N2-Succinyl-L-glutamate in the cytosol. Succinylglutamic semialdehyde dehydrogenase (EC 1.2.1.71), encoded by DGOLGJ_04909. Rhea 10812, 10813; KEGG R05049; MetaNetX MNXR104368.
- H2O + N2-Succinyl-L-glutamate -> L-Glutamate + Succinate in the cytosol. Succinylglutamate desuccinylase (EC 3.5.1.96), encoded by DGOLGJ_04912. Rhea 15169, 15170; KEGG R00411; MetaNetX MNXR104362.
- H2O + Nicotinamide adenine dinucleotide + Succinic semialdehyde -> 2 H+ + Nicotinamide adenine dinucleotide - reduced + Succinate in the cytosol. Succinate-semialdehyde dehydrogenase (NAD) (EC 1.2.1.16, 1.2.1.24), encoded by DGOLGJ_00675 or DGOLGJ_00867 or DGOLGJ_01391 or DGOLGJ_03367. Rhea 13217, 13218; KEGG R00713; MetaNetX MNXR104540.
- H2O + Nicotinamide adenine dinucleotide phosphate + Succinic semialdehyde -> 2 H+ + Nicotinamide adenine dinucleotide phosphate - reduced + Succinate in the cytosol. Succinate-semialdehyde dehydrogenase (NADP) (EC 1.2.1.16, 1.2.1.79), encoded by DGOLGJ_00675 or DGOLGJ_00867 or DGOLGJ_03367. Rhea 13213, 13214; KEGG R00714; MetaNetX MNXR104541.
- S-Adenosylmethioninamine + Putrescine -> 5-Methylthioadenosine + H+ + Spermidine in the cytosol. Spermidine synthase (EC 2.5.1.16), encoded by DGOLGJ_01588. Rhea 12721, 12722; KEGG R01920; MetaNetX MNXR95860.
- 5-Methylthioadenosine + Phosphate -> 5-Methylthio-5-deoxy-D-ribose 1-phosphate + Adenine in the cytosol. 5  methylthioadenosine phosphorylase (EC 2.4.2.28), encoded by DGOLGJ_00242. Rhea 11852, 11853; KEGG R01402; MetaNetX MNXR101745.
- 5-Methylthio-5-deoxy-D-ribose 1-phosphate <-> 5-Methylthio-5-deoxy-D-ribulose 1-phosphate in the cytosol. 5-methylthioribose-1-phosphate isomerase (EC 5.3.1.23), encoded by DGOLGJ_00142. Rhea 19989, 19990; KEGG R04420; MetaNetX MNXR101759.
- 5-Methylthio-5-deoxy-D-ribulose 1-phosphate -> 2,3-diketo-5-methylthio-1-phosphopentane + H2O in the cytosol. 5-Methylthio-5-deoxy-D-ribulose 1-phosphate dehydratase (EC 4.2.1.109), encoded by DGOLGJ_01594. Rhea 15549, 15550; KEGG R07392; MetaNetX MNXR125830.
- L-Arginine + H2O -> L-Citrulline + Ammonium in the cytosol. Arginine deiminase (EC 3.5.3.6), encoded by DGOLGJ_03797. Rhea 19597, 19598; KEGG R00552; MetaNetX MNXR95941.
- L-Citrulline + H+ + Phosphate -> Carbamoyl phosphate + Ornithine in the cytosol. Ornithine carbamoyltransferase  catabolic, encoded by DGOLGJ_03796.
- H+ + Ornithine -> CO2 + Putrescine in the cytosol. Ornithine Decarboxylase (EC 4.1.1.17), encoded by DGOLGJ_02515. Rhea 22964, 22965; KEGG R00670; MetaNetX MNXR102209.
- L-Arginine <-> D-Arginine in the cytosol. Arginine racemase, no gene assigned.
- L-Arginine + Pyruvate <-> 2-Oxoarginine + L-Alanine in the cytosol. L Arginine pyruvate transaminase (EC 2.6.1.84), encoded by DGOLGJ_00044. Rhea 13833, 13834; KEGG R08197; MetaNetX MNXR96038.
- 2-Oxoarginine + H+ -> CO2 + 4-Guanidinobutanal in the cytosol. Oxoarginine decarboxylase (EC 4.1.1.75), encoded by DGOLGJ_00043 or DGOLGJ_00812. Rhea 11340, 11341; KEGG R03178; MetaNetX MNXR102132.
- 4-Guanidinobutanal + H2O + Nicotinamide adenine dinucleotide -> 4 Guanidinobutanoate + 2 H+ + Nicotinamide adenine dinucleotide - reduced in the cytosol. 4 Guanidinobutanoate (EC 1.2.1.54), encoded by DGOLGJ_03626. Rhea 14381, 14382; KEGG R03177; MetaNetX MNXR100083.
- 4 Guanidinobutanoate + H2O -> 4-Aminobutanoate + Urea in the cytosol. 4-Guanidinobutanoate amidinohydrolase (EC 3.5.3.7), encoded by DGOLGJ_05192. Rhea 19501, 19502; KEGG R01990; MetaNetX MNXR100467.
- L-Arginine + Succinyl-CoA -> Coenzyme A + H+ + N2-Succinyl-L-arginine in the cytosol. Arginine succinyltransferase (EC 2.3.1.109), encoded by DGOLGJ_04907 and DGOLGJ_04908. Rhea 15185, 15186; KEGG R00832; MetaNetX MNXR96115.
- 2 H2O + 2 H+ + N2-Succinyl-L-arginine -> CO2 + 2 Ammonium + N2-Succinyl-L-ornithine in the cytosol. Succinylarginine dihydrolase (EC 3.5.3.23), encoded by DGOLGJ_04910. Rhea 19533, 19534; KEGG R04189; MetaNetX MNXR104239.
- S-Adenosyl-L-methionine + H+ -> S-Adenosylmethioninamine + CO2 in the cytosol. Adenosylmethionine decarboxylase (EC 4.1.1.50), encoded by DGOLGJ_02957. Rhea 15981, 15982; KEGG R00178; MetaNetX MNXR95455.
- H2O + L-Prolinylglycine -> Glycine + L-Proline in the cytosol. Aminopeptidase (pro-gly), encoded by DGOLGJ_00174 or DGOLGJ_02383. Rhea 28799, 28800; MetaNetX MNXR95829.
- Flavin adenine dinucleotide oxidized + L-Proline -> 1-Pyrroline-5-carboxylate + Flavin adenine dinucleotide reduced + H+ in the cytosol. Proline dehydrogenase (EC 1.5.-.-, 1.5.99.8), encoded by DGOLGJ_05248. Rhea 26124, 26125; KEGG R10507; MetaNetX MNXR103187.
- 1-Pyrroline-5-carboxylate + 2 H2O + Nicotinamide adenine dinucleotide -> L-Glutamate + H+ + Nicotinamide adenine dinucleotide - reduced in the cytosol. 1-pyrroline-5-carboxylate dehydrogenase (EC 1.2.1.88, 1.5.1.12), encoded by DGOLGJ_05248. Rhea 16417, 16418; KEGG R00707; MetaNetX MNXR102301.
- 1-Pyrroline-5-carboxylate + 2 H+ + Nicotinamide adenine dinucleotide phosphate - reduced -> Nicotinamide adenine dinucleotide phosphate + L-Proline in the cytosol. Pyrroline-5-carboxylate reductase (EC 1.5.1.2), encoded by DGOLGJ_03210. Rhea 14109, 14110; KEGG R01251; MetaNetX MNXR102302.
- L-Proline + Ubiquinone-8 -> 1-Pyrroline-5-carboxylate + H+ + Ubiquinol-8 in the cytosol. Proline dehydrogenase (q8), encoded by DGOLGJ_05248.
- L-Proline <-> D-Proline in the cytosol. PROR, encoded by DGOLGJ_02826 or DGOLGJ_02835.
- L-Arginine + H+ -> Agmatine + CO2 in the periplasm. Arginine decarboxylase (EC 4.1.1.19), encoded by DGOLGJ_04120. Rhea 17641, 17642; KEGG R00566; MetaNetX MNXR95940.
- 2 ATP + L-Glutamine + H2O + Bicarbonate -> 2 ADP + Carbamoyl phosphate + L-Glutamate + 2 H+ + Phosphate in the cytosol. Carbamoyl-phosphate synthase (glutamine-hydrolysing) (EC 6.3.5.5), encoded by DGOLGJ_04262 and DGOLGJ_04264. Rhea 18633, 18634; KEGG R00575; MetaNetX MNXR96485.